Terpenoid backbone biosynthesis in Fusobacterium animalis 7_1
Subsystem of KBase model GCF_000158275.2, a genome-scale metabolic model of Fusobacterium animalis 7_1. It holds 12 reactions and 8 genes.
The model file names no subsystems; reactions are grouped by the subsystem or pathway that their identifiers have in BiGG, VMH, KEGG or MetaCyc, so a group may be only a fragment of its pathway.

1. dimethyallyl diphosphate:NADP+ oxidoreductase, EC 1.17.1.2
   NADPH + H+ + 1-Hydroxy-2-methyl-2-butenyl 4-diphosphate -> H2O + NADP + DMAPP  (cytosol)
   Genes: FSDG_RS11340

2. Dimethylallyl-diphosphate:isopentenyl-diphosphate, EC 2.5.1.1
   Isopentenyldiphosphate + DMAPP -> PPi + H+ + Geranyldiphosphate  (cytosol)
   Genes: FSDG_RS07125

3. Geranyl-diphosphate:isopentenyl-diphosphate geranyltrans-transferase, EC 2.5.1.10
   Isopentenyldiphosphate + Geranyldiphosphate -> PPi + H+ + Farnesyldiphosphate  (cytosol)
   Genes: FSDG_RS07125

4. trans,trans-Farnesyl-diphosphate:isopentenyl-diphosphate farnesyltranstransferase, EC 2.5.1.29
   Isopentenyldiphosphate + Farnesyldiphosphate -> PPi + H+ + Geranylgeranyl diphosphate  (cytosol)
   Genes: FSDG_RS10255 or FSDG_RS07325

5. Undecaprenyl diphosphate synthase, EC 2.5.1.31
   8 Isopentenyldiphosphate + Farnesyldiphosphate <-> 8 PPi + 8 H+ + Bactoprenyl diphosphate  (cytosol)
   Genes: FSDG_RS07120

6. 1-Deoxy-D-xylulose-5-phosphate isomeroreductase, EC 1.1.1.267
   NADP + 2-C-methyl-D-erythritol4-phosphate <-> NADPH + H+ + 1-deoxy-D-xylulose5-phosphate  (cytosol)
   Genes: FSDG_RS07110

7. 1-hydroxy-2-methyl-2-(E)-butenyl 4-diphosphate reductase (dmpp), EC 1.17.1.2
   NADH + H+ + 1-Hydroxy-2-methyl-2-butenyl 4-diphosphate -> H2O + NAD + DMAPP  (cytosol)
   Genes: FSDG_RS11340

8. isopentenyl-diphosphate:NAD+ oxidoreductase, EC 1.17.1.2
   NADH + H+ + 1-Hydroxy-2-methyl-2-butenyl 4-diphosphate -> H2O + NAD + Isopentenyldiphosphate  (cytosol)
   Genes: FSDG_RS11340

9. CTP: 2-C-Methyl-D-erythritol 4-phosphate cytidylyltransferase, EC 2.7.7.60
   CTP + 2-C-methyl-D-erythritol4-phosphate <-> PPi + 4--cytidine5-diphospho-2-C-methyl-D-erythritol  (cytosol)
   Genes: FSDG_RS10470

10. ATP:4-(Cytidine 5'-diphospho)-2-C-methyl-D-erythritol 2-phosphotransferase, EC 2.7.1.148
   ATP + 4--cytidine5-diphospho-2-C-methyl-D-erythritol <-> ADP + H+ + 2-phospho-4--cytidine5-diphospho-2-C-methyl-D-erythritol  (cytosol)
   Genes: FSDG_RS12015

11. 2-Phospho-4-(cytidine 5'-diphospho)-2-C-methyl-D-erythritol CMP-lyase (cyclizing), EC 4.6.1.12
   2-phospho-4--cytidine5-diphospho-2-C-methyl-D-erythritol -> CMP + 2-C-methyl-D-erythritol2-4-cyclodiphosphate  (cytosol)

12. isopentenyl-diphosphate:NAD(P)+ oxidoreductase, EC 1.17.1.2
   NADPH + H+ + 1-Hydroxy-2-methyl-2-butenyl 4-diphosphate -> H2O + NADP + Isopentenyldiphosphate  (cytosol)
   Genes: FSDG_RS11340